De Novo Triacylglycerol Biosynthesis TG(20:2(11Z,14Z)/16:0/18:4(6Z,9Z,12Z,15Z)) (SMP0160195, PW161864)

Organism: Bos taurus
Category: Metabolite Pathway / Metabolic
Propagated by homology from SMP0034545

Description:
A triglyceride (TG, triacylglycerol, TAG, or triacylglyceride) is an ester derived from glycerol and three fatty acids. Triglycerides are the main constituents of body fat in humans and other animals, as well as vegetable fat. They are also present in the blood to enable the bidirectional transference of adipose fat and blood glucose from the liver, and are a major component of human skin oils. (Wikipedia) De novo biosynthesis of triglycerides is also known as the phosphatidic acid pathway, and it is mainly associated with the liver and adipose tissue. All membrane-localized enzymes are coloured dark green in the image. First, dihydroxyacetone phosphate (or glycerone phosphate) from glycolysis is used by the cytosolic enzyme glycerol-3-phosphate dehydrogenase [NAD(+)] to synthesize sn-glycerol 3-phosphate. Second, the mitochondrial outer membrane enzyme glycerol-3-phosphate acyltransferase esterifies an acyl-group to the sn-1 position of sn-glycerol 3-phosphate to form 1-acyl-sn-glycerol 3-phosphate (lysophosphatidic acid or LPA). The next three steps are localized to the endoplasmic reticulum membrane. The enzyme 1-acyl-sn-glycerol-3-phosphate acyltransferase converts LPA into phosphatidic acid (1,2-diacyl-sn-glycerol 3-phosphate) by esterifying an acyl-group to the sn-2 position of the glycerol backbone. Next, magnesium-dependent phosphatidate phosphatase catalyzes the conversion of phosphatidic acid into diacylglycerol. Last, the enzyme diacylglycerol O-acyltransferase synthesizes triacylglycerol from diacylglycerol and a fatty acyl-CoA.

Proteins:
Glycerol-3-phosphate dehydrogenase [NAD(+)], cytoplasmic (GPD1, Q5EA88)

Metabolites:
Coenzyme A; DG(20:2(11Z,14Z)/16:0/0:0); Dihydroxyacetone phosphate; Eicosadienoyl-CoA; Glycerol 3-phosphate; Hydrogen Ion; LysoPA(20:2(11Z,14Z)/0:0); NAD; NADH; PA(20:2(11Z,14Z)/16:0); Phosphate; Stearidonoyl-CoA; TG(20:2(11Z,14Z)/16:0/18:4(6Z,9Z,12Z,15Z)); Water

Reactions among these elements:
1. PA(20:2(11Z,14Z)/16:0) + Water => DG(20:2(11Z,14Z)/16:0/0:0) + Phosphate; catalysed by Phosphatidate phosphatase
2. DG(20:2(11Z,14Z)/16:0/0:0) + Stearidonoyl-CoA => TG(20:2(11Z,14Z)/16:0/18:4(6Z,9Z,12Z,15Z)) + Coenzyme A; catalysed by Diacylglycerol O-acyltransferase
3. Dihydroxyacetone phosphate + NADH => Glycerol 3-phosphate + NAD; catalysed by Glycerol-3-phosphate dehydrogenase [NAD(+)], cytoplasmic (GPD1)
4. Eicosadienoyl-CoA + Glycerol 3-phosphate => Coenzyme A + LysoPA(20:2(11Z,14Z)/0:0); catalysed by Glycerol-3-phosphate acyltransferase (GNPAT)

References:
PMID 16305752, PMID 16276094, PMID 11860120, PMID 19393038, PMID 11827942, PMID 12077321